Gut microbiome atlas model msp_0722: Glycine, serine and threonine metabolism
Organism: Blautia obeum 2 (metagenomic species pangenome msp_0722)
22 reactions.
The model file names no subsystems; reactions are grouped by the subsystem or pathway that their identifiers have in BiGG, VMH, KEGG or MetaCyc, so a group may be only a fragment of its pathway.

reaction | equation | compartment | EC | gene rule | PMID
rxn00337: ATP:L-aspartate 4-phosphotransferase | ATP + L-Aspartate + H+ <=> ADP + 4-Phospho-L-aspartate | cytosol | 2.7.2.4 | - | -
rxn01643: L-Aspartate-4-semialdehyde:NADP+ oxidoreductase (phosphorylating) | NADP + Phosphate + L-Aspartate4-semialdehyde <=> NADPH + 4-Phospho-L-aspartate | cytosol | 1.2.1.11 | - | -
rxn00420: L-O-Phosphoserine phosphohydrolase | H2O + phosphoserine => Phosphate + L-Serine + H+ | cytosol | 3.1.3.3 | - | -
rxn00165: L-serine ammonia-lyase | L-Serine => NH3 + Pyruvate | cytosol | 4.2.1.13, 4.3.1.15, 4.3.1.17, 4.3.1.19 | - | -
rxn00422: L-Serine:pyruvate aminotransferase | Pyruvate + L-Serine <=> L-Alanine + Hydroxypyruvate | cytosol | 2.6.1.51 | - | -
rxn00424: L-Serine:glyoxylate aminotransferase | Glyoxalate + L-Serine <=> Glycine + Hydroxypyruvate | cytosol | 2.6.1.45 | - | -
rxn00275: Glycine:2-oxoglutarate aminotransferase | 2-Oxoglutarate + Glycine <=> L-Glutamate + Glyoxalate | cytosol | 2.6.1.4 | - | -
rxn04786: L-2,4-diaminobutyrate:2-oxoglutarate 4-aminotransferase | L-Glutamate + L-Aspartate4-semialdehyde <=> 2-Oxoglutarate + L-2,4-Diaminobutyrate | cytosol | 2.6.1.76 | - | -
rxn07465: L-2,4-diaminobutanoate carboxy-lyase | H+ + L-2,4-Diaminobutyrate => CO2 + 1,3-Propanediamine | cytosol | 4.1.1.86 | - | -
rxn00541: L-Threonine acetaldehyde-lyase | Glycine + Acetaldehyde => L-Threonine | cytosol | 4.1.2.5 | - | -
rxn00737: L-threonine ammonia-lyase | L-Threonine => NH3 + 2-Oxobutyrate | cytosol | 4.3.1.19 | - | -
rxn00742: L-Cystathionine Lysteine-lyase (deaminating) | H2O + Cystathionine <=> NH3 + L-Cysteine + 2-Oxobutyrate | cytosol | 4.4.1.1 | - | -
rxn01011: D-Glycerate:NADP+ 2-oxidoreductase | NADH + H+ + Hydroxypyruvate => NAD + Glycerate | cytosol | 1.1.1.26, 1.1.1.29, 1.1.1.81 | - | -
rxn01013: D-Glycerate:NADP+ 2-oxidoreductase | NADPH + H+ + Hydroxypyruvate => NADP + Glycerate | cytosol | 1.1.1.79, 1.1.1.81 | - | -
rxn01964: L-Serine hydro-lyase (adding indoleglycerol-phosphate) | L-Serine + Indoleglycerol phosphate => H2O + L-Tryptophan + Glyceraldehyde3-phosphate | cytosol | 4.2.1.20 | - | -
rxn00433: Sarcosine:oxygen oxidoreductase (demethylating) | H2O + O2 + Sarcosine => H2O2 + Glycine + Formaldehyde | cytosol | 1.5.3.1 | - | -
rxn01101: 3-Phospho-D-glycerate:NAD+ 2-oxidoreductase | NADH + H+ + 3-Phosphonooxypyruvate => NAD + 3-Phosphoglycerate | cytosol | 1.1.1.95 | - | -
rxn01300: ATP:L-homoserine O-phosphotransferase | ATP + L-Homoserine => ADP + O-Phospho-L-homoserine | cytosol | 2.7.1.39 | - | -
rxn01069: O-Phospho-L-homoserine phospho-lyase (adding water) | H2O + O-Phospho-L-homoserine => Phosphate + H+ + L-Threonine | cytosol | 4.2.3.1, 4.2.99.2 | - | -
rxn04142: L-Allothreonine acetaldehyde-lyase | L-Allothreonine => Glycine + Acetaldehyde | cytosol | 4.1.2.5 | - | -
rxn10770: choline dehydrogenase | NADH + H+ + Betaine aldehyde => NAD + Choline | cytosol | 1.1.1.1 | - | -
rxn12191 | NADPH + H+ + Betaine aldehyde => NADP + Choline | cytosol | 1.1.1.1 | - | -